Cardiolipin Biosynthesis CL(16:0/i-21:0/23:0/25:0) (SMP0209212)

Organism: Homo sapiens
Category: Metabolic

Summary
Cardiolipin (CL) is an important component of the inner mitochondrial membrane where it constitutes about 20% of the total lipid composition. It is essential for the optimal function of numerous enzymes that are involved in mitochondrial energy metabolism (Wikipedia). Cardiolipin biosynthesis occurs mainly in the mitochondria, but there also exists an alternative synthesis route for CDP-diacylglycerol that takes place in the endoplasmic reticulum. This second route may supplement this pathway. All membrane-localized enzymes are coloured dark green in the image. First, dihydroxyacetone phosphate (or glycerone phosphate) from glycolysis is used by the cytosolic enzyme glycerol-3-phosphate dehydrogenase [NAD(+)] to synthesize sn-glycerol 3-phosphate. Second, the mitochondrial outer membrane enzyme glycerol-3-phosphate acyltransferase esterifies an acyl-group to the sn-1 position of sn-glycerol 3-phosphate to form 1-acyl-sn-glycerol 3-phosphate (lysophosphatidic acid or LPA). Third, the enzyme 1-acyl-sn-glycerol-3-phosphate acyltransferase converts LPA into phosphatidic acid (PA or 1,2-diacyl-sn-glycerol 3-phosphate) by esterifying an acyl-group to the sn-2 position of the glycerol backbone. PA is then transferred to the inner mitochondrial membrane to continue cardiolipin synthesis. Fourth, magnesium-dependent phosphatidate cytidylyltransferase catalyzes the conversion of PA into CDP-diacylglycerol. Fifth, CDP-diacylglycerol--glycerol-3-phosphate 3-phosphatidyltransferase synthesizes phosphatidylglycerophosphate (PGP). Sixth, phosphatidylglycerophosphatase and protein-tyrosine phosphatase dephosphorylates PGP to form phosphatidylglycerol (PG). Last, cardiolipin synthase catalyzes the synthesis of cardiolipin by transferring a phosphatidyl group from a second CDP-diacylglycerol to PG. It requires a divalent metal cation cofactor.

References
PMID 16678169, PMID 21173190, PMID 22409430, PMID 18238778, PMID 16460752, PMID 24549054, PMID 7772607, PMID 14702039, PMID 17974005